Urea cycle in Helicobacter pylori CCHI 33
Subsystem of AGORA2 Helicobacter pylori CCHI 33, a genome-scale metabolic model of Helicobacter pylori CCHI 33, version 2.01. It holds 5 reactions and 8 genes.
Reactions are grouped by the subsystem they have in other AGORA2 strains.

1. Arginase (ARGN), EC 3.5.3.1
   L-arginine + Water -> Ornithine + Urea  (cytoplasm)
   Genes: A608_RS10075 or WP_001921279.1

2. Glycine Amidinotransferase, Cytosolic (GLYAMDTRc), EC 2.1.4.1
   L-arginine + Glycine <-> guanidinoacetic acid + Ornithine  (cytoplasm)
   Genes: WP_001921231.1 or A608_RS09845

3. Ornithine Decarboxylase (ORNDC), EC 4.1.1.17
   proton + Ornithine -> Carbon dioxide + Putrescine  (cytoplasm)
   Genes: WP_001920604.1 or A608_RS04210

4. Spermidine Synthase (SPMS), EC 2.5.1.16
   S-Adenosylmethioninamine + Putrescine -> 5-Methylthioadenosine + proton + Spermidine  (cytoplasm)
   Genes: WP_002206608.1 or A608_RS07295

5. L-Glutamate 5-Semialdehyde Dehydratase (Spontaneous) (G5SADs)
   L-Glutamate 5-semialdehyde -> 1-Pyrroline-5-carboxylate + Water + proton  (cytoplasm)

Genes: A608_RS10075, WP_001921279.1, WP_001921231.1, A608_RS09845, WP_001920604.1, A608_RS04210, WP_002206608.1, A608_RS07295